A KEGG organism pathway
Organism: Neogale vison (American mink) (Eukaryotes > Animals > Mammals > Carnivora) (part 10 of 15)
Projected from a reference pathway through KEGG orthologs, so not all of it need apply to this organism.

## Further reactions
L-Serine <=> Dehydroalanine. L-Serine <=> Dehydroalanine + H2O (R00590, EC 4.3.1.17). Catalysed by L-serine/L-threonine ammonia-lyase: SDSL, SDS.
L-Serine <=> L-Cysteine. L-Serine + Hydrogen sulfide <=> L-Cysteine + H2O (R00891, EC 4.2.1.22). Catalysed by cystathionine beta-synthase: CBS.
L-Serine <=> 5,10-Methylenetetrahydromethanopterin. L-Serine + 5,6,7,8-Tetrahydromethanopterin <=> 5,10-Methylenetetrahydromethanopterin + Glycine + H2O (R09099, EC 2.1.2.1). Catalysed by glycine hydroxymethyltransferase: SHMT2, SHMT1.
Chitin <=> N-Acetyl-D-glucosamine. Chitin + H2O <=> N-Acetyl-D-glucosamine + Chitin (R01206, EC 3.2.1.14). Catalysed by chitinase: CHIA (122899180), CHIT1 (122918186).
N-Acetyl-D-glucosamine <=> N-Acetyl-D-mannosamine (R01207, EC 5.1.3.8). Catalysed by N-acylglucosamine 2-epimerase: RENBP (122896748).
Chitin <=> Chitobiose. Chitin + H2O <=> Chitobiose + Chitin (R02334, EC 3.2.1.14). Catalysed by chitinase: CHIA, CHIT1.
Chitobiose <=> N-Acetyl-D-glucosamine. Chitobiose + H2O <=> 2 N-Acetyl-D-glucosamine (R00022, EC 3.2.1.52). Catalysed by hexosaminidase: HEXA, HEXB.
Uroporphyrinogen I <=> Coproporphyrinogen I. Uroporphyrinogen I <=> Coproporphyrinogen I + 4 CO2 (R04972, EC 4.1.1.37). Catalysed by uroporphyrinogen decarboxylase: UROD.
Heme <=> Biliverdin. Heme + 3 [Reduced NADPH---hemoprotein reductase] + 3 Oxygen <=> Biliverdin + CO + Fe2+ + 3 [Oxidized NADPH---hemoprotein reductase] + 3 H2O (R00311, EC 1.14.14.18). Catalysed by heme oxygenase 1: HMOX1 (122891620); heme oxygenase 2: HMOX2 (122895903).
Heme <=> Cytochrome c. Cytochrome c <=> Apocytochrome c + Heme (R02480, EC 4.4.1.17). Catalysed by cytochrome c heme-lyase: 122897072.
Heme <=> Heme O. Heme + H2O + trans,trans-Farnesyl diphosphate <=> Heme O + Diphosphate (R07411, EC 2.5.1.141). Catalysed by heme o synthase: 122906777.
Heme O <=> Heme A. Heme O + H2O + 2 Acceptor <=> Heme A + 2 Reduced acceptor (R07412, EC 1.17.99.9). Catalysed by heme a synthase: COX15 (122901010).
L-Proline <=> Hydroxyproline. L-Proline + 2-Oxoglutarate + Oxygen <=> Hydroxyproline + Succinate + CO2 (R01252, EC 1.14.11.2). Catalysed by prolyl 4-hydroxylase: P4HA2 (122891959), P4HA1 (122900785), P4HA3 (122912589).
Hydroxyproline <=> L-1-Pyrroline-3-hydroxy-5-carboxylate. Hydroxyproline + NAD+ <=> L-1-Pyrroline-3-hydroxy-5-carboxylate + NADH + H+ (R03291, EC 1.5.1.2). Catalysed by pyrroline-5-carboxylate reductase: PYCR3, PYCR1, PYCR2.
Hydroxyproline <=> L-1-Pyrroline-3-hydroxy-5-carboxylate. Hydroxyproline + NADP+ <=> L-1-Pyrroline-3-hydroxy-5-carboxylate + NADPH + H+ (R03293, EC 1.5.1.2). Catalysed by pyrroline-5-carboxylate reductase: PYCR3, PYCR1, PYCR2.
Hydroxyproline <=> L-1-Pyrroline-3-hydroxy-5-carboxylate. Hydroxyproline + Quinone <=> L-1-Pyrroline-3-hydroxy-5-carboxylate + Hydroquinone (R03295, EC 1.5.5.3). Catalysed by hydroxyproline dehydrogenase: PRODH2 (122911569).
alpha-D-Ribose 1-phosphate <=> D-Ribose 5-phosphate (R01057, EC 5.4.2.2, 5.4.2.7). Catalysed by phosphoglucomutase: PGM1; phosphoglucomutase / phosphopentomutase: PGM2.
UMP <=> UTP. UTP + H2O <=> UMP + Diphosphate (R00662, EC 3.6.1.9, 3.6.1.-). Catalysed by ectonucleotide pyrophosphatase/phosphodiesterase family member 1/3: ENPP1, ENPP3; putative bifunctional nucleoside triphosphate pyrophosphatase / methyltransferase: ASMTL.
UMP <=> Uridine. UMP + H2O <=> Uridine + Orthophosphate (R00963, EC 3.1.3.5). Catalysed by 5'-nucleotidase: NT5C1A, NT5C2, NT5C, NT5M, NT5C1B; 5'-nucleotidase: NT5E.
UMP <=> Uridine. UTP + Uridine <=> UDP + UMP (R00967). Catalysed by uridine kinase: UCKL1, UCK1, UCK2.
UMP <=> Uridine. GTP + Uridine <=> GDP + UMP (R00968, EC 2.7.1.48). Catalysed by uridine kinase: UCKL1, UCK1, UCK2.
UMP <=> Uridine. ITP + Uridine <=> IDP + UMP (R00970). Catalysed by uridine kinase: UCKL1, UCK1, UCK2.
UMP <=> Uridine. dGTP + Uridine <=> dGDP + UMP (R01880). Catalysed by uridine kinase: UCKL1, UCK1, UCK2.
UMP <=> Uridine. dTTP + Uridine <=> dTDP + UMP (R02097). Catalysed by uridine kinase: UCKL1, UCK1, UCK2.
UMP <=> Uridine. dCTP + Uridine <=> dCDP + UMP (R02327). Catalysed by uridine kinase: UCKL1, UCK1, UCK2.
UMP <=> Uridine. dUTP + Uridine <=> dUDP + UMP (R02332). Catalysed by uridine kinase: UCKL1, UCK1, UCK2.
Riboflavin <=> FMN. FMN + H2O <=> Riboflavin + Orthophosphate (R00548, EC 3.1.3.2). Catalysed by tartrate-resistant acid phosphatase type 5: ACP5 (122909701); low molecular weight phosphotyrosine protein phosphatase: 122895388, ACP1; lysosomal acid phosphatase: ACP2 (122912894).
FAD <=> FMN. FAD + H2O <=> AMP + FMN (R00160, EC 3.6.1.9). Catalysed by ectonucleotide pyrophosphatase/phosphodiesterase family member 1/3: ENPP1, ENPP3.
Thiamin diphosphate <=> Thiamin monophosphate. Thiamin diphosphate + H2O <=> Thiamin monophosphate + Orthophosphate (R00615, EC 3.6.1.15). Catalysed by nucleoside-triphosphatase: NTPCR, 122900658.
Thiamin diphosphate <=> Thiamin triphosphate. Thiamin triphosphate + H2O <=> Thiamin diphosphate + Orthophosphate (R00618, EC 3.6.1.28). Catalysed by thiamine-triphosphatase: THTPA (122894426).
Thiamin diphosphate <=> Thiamin triphosphate. Thiamin diphosphate + ADP <=> Thiamin triphosphate + AMP (R11319, EC 2.7.4.3). Catalysed by adenylate kinase: AK7, AK2, AK4, AK5, 122909825, AK8, AK1.
1-Phosphatidyl-D-myo-inositol <=> Inositol 1-phosphate. 1-Phosphatidyl-D-myo-inositol + H2O <=> Inositol 1-phosphate + 1,2-Diacyl-sn-glycerol (R03332, EC 3.1.4.11). Catalysed by phosphatidylinositol phospholipase C, gamma-1: PLCG1; phosphatidylinositol phospholipase C, delta: 122897958, PLCD4, PLCD3, PLCD1; phosphatidylinositol phospholipase C, beta: PLCB3, PLCB1, PLCB4; phosphatidylinositol phospholipase C, gamma-2: PLCG2; phosphatidylinositol phospholipase C, epsilon: PLCE1; phosphatidylinositol phospholipase C, zeta: PLCZ1; phosphatidylinositol phospholipase C, eta: PLCH2, PLCH1.
Inositol 1-phosphate <=> myo-Inositol. Inositol 1-phosphate + H2O <=> myo-Inositol + Orthophosphate (R01185, EC 3.1.3.25). Catalysed by myo-inositol-1(or 4)-monophosphatase: IMPA2, IMPA1.
myo-Inositol + CDP-diacylglycerol <=> 1-Phosphatidyl-D-myo-inositol. CDP-diacylglycerol + myo-Inositol <=> CMP + 1-Phosphatidyl-D-myo-inositol (R01802, EC 2.7.8.11). Catalysed by CDP-diacylglycerol--inositol 3-phosphatidyltransferase: CDIPT (122895574).
1-Phosphatidyl-D-myo-inositol <=> 1-Phosphatidyl-1D-myo-inositol 3-phosphate. ATP + 1-Phosphatidyl-D-myo-inositol <=> ADP + 1-Phosphatidyl-1D-myo-inositol 3-phosphate (R03362, EC 2.7.1.137, 2.7.1.154). Catalysed by phosphatidylinositol 3-kinase: PIK3C3 (122902914); phosphatidylinositol-4-phosphate 3-kinase: PIK3C2G (122891516), PIK3C2A (122912753), PIK3C2B (122918824).
1-Phosphatidyl-D-myo-inositol <=> 1-Phosphatidyl-1D-myo-inositol 3-phosphate. 1-Phosphatidyl-1D-myo-inositol 3-phosphate + H2O <=> 1-Phosphatidyl-D-myo-inositol + Orthophosphate (R03363, EC 3.1.3.64, 3.1.3.67). Catalysed by myotubularin: MTM1 (122896437); phosphatidylinositol-3,4,5-trisphosphate 3-phosphatase and dual-specificity protein phosphatase PTEN: PTEN (122900668).
1-Phosphatidyl-D-myo-inositol <=> 1-Phosphatidyl-1D-myo-inositol 4-phosphate. 1-Phosphatidyl-1D-myo-inositol 4-phosphate + H2O <=> 1-Phosphatidyl-D-myo-inositol + Orthophosphate (R11680, EC 3.1.3.-). Catalysed by phosphatidylinositol 4-phosphatase: SACM1L (122909498); phosphatidylinositol 4-phosphatase: INPP5F (122901165).
1-Phosphatidyl-1D-myo-inositol 4-phosphate <=> 1-Phosphatidyl-D-myo-inositol 4,5-bisphosphate. 1-Phosphatidyl-D-myo-inositol 4,5-bisphosphate + H2O <=> 1-Phosphatidyl-1D-myo-inositol 4-phosphate + Orthophosphate (R04404, EC 3.1.3.36). Catalysed by inositol polyphosphate 5-phosphatase INPP5B/F: OCRL (122896329), 122899408, INPP5B (122899777); inositol polyphosphate 5-phosphatase INPP5E: INPP5E (122917126); synaptojanin: SYNJ2 (122902931), SYNJ1 (122908336).
1-Phosphatidyl-1D-myo-inositol 4-phosphate <=> 1-Phosphatidyl-1D-myo-inositol 3,4-bisphosphate. ATP + 1-Phosphatidyl-1D-myo-inositol 4-phosphate <=> ADP + 1-Phosphatidyl-1D-myo-inositol 3,4-bisphosphate (R05795, EC 2.7.1.154). Catalysed by phosphatidylinositol-4-phosphate 3-kinase: PIK3C2G, PIK3C2A, PIK3C2B.
1-Phosphatidyl-1D-myo-inositol 3,4-bisphosphate <=> 1-Phosphatidyl-1D-myo-inositol 3-phosphate. 1-Phosphatidyl-1D-myo-inositol 3,4-bisphosphate + H2O <=> 1-Phosphatidyl-1D-myo-inositol 3-phosphate + Orthophosphate (R07299, EC 3.1.3.66). Catalysed by inositol polyphosphate-4-phosphatase: INPP4A, INPP4B.
(GlcN)1 (Ino-P)1 <=> 6-(alpha-D-glucosaminyl)-1D-myo-inositol. G00144 + H2O <=> 6-(alpha-D-glucosaminyl)-1D-myo-inositol + Phosphatidate (R06623, EC 3.1.4.50). Catalysed by glycosylphosphatidylinositol phospholipase D: GPLD1 (122913238).
(GlcN)1 (Ino(acyl)-P)1 (Man)3 (EtN)1 (P)1 <=> (GlcN)1 (Ino(acyl)-P)1 (Man)4 (EtN)1 (P)1. Dolichyl phosphate D-mannose + G00149 <=> Dolichyl phosphate + G00140 (R07129, EC 2.4.1.-). Catalysed by GPI mannosyltransferase 4: PIGZ (122908828).
(GlcN)1 (Ino(acyl)-P)1 (Man)4 (EtN)1 (P)1 <=> (GlcN)1 (Ino(acyl)-P)1 (Man)4 (EtN)2 (P)2. Phosphatidylethanolamine + G00140 <=> 1,2-Diacyl-sn-glycerol + G00141 (R05923, EC 2.7.-.-). Catalysed by GPI ethanolamine phosphate transferase 2/3 subunit F: 122889663, PIGF; GPI ethanolamine phosphate transferase 3 subunit O: PIGO.
(GlcN)1 (Ino(acyl)-P)1 (Man)4 (EtN)2 (P)2 <=> (GlcN)1 (Ino(acyl)-P)1 (Man)4 (EtN)3 (P)3. Phosphatidylethanolamine + G00141 <=> 1,2-Diacyl-sn-glycerol + G00151 (R05924, EC 2.7.-.-). Catalysed by GPI ethanolamine phosphate transferase 2/3 subunit F: 122889663, PIGF; ethanolamine phosphate transferase 2 subunit G: PIGG.
Menaquinone <=> Menaquinol. Menaquinone + H+ + NADH <=> Menaquinol + NAD+ (R02964, EC 1.6.5.2). Catalysed by NAD(P)H dehydrogenase (quinone): NQO1 (122911291).
2-Polyprenyl-6-methoxyphenol <=> 2-Polyprenyl-6-methoxy-1,4-benzoquinone. 2-Polyprenyl-6-methoxyphenol + Oxygen <=> 2-Polyprenyl-6-methoxy-1,4-benzoquinone + H2O (R08773, EC 1.14.13.-). Catalysed by 4-hydroxy-3-polyprenylbenzoate 5-hydroxylase / 2-methoxy-6-polyprenylphenol 4-hydroxylase: COQ6.
2-Polyprenyl-6-methoxy-1,4-benzoquinone <=> 2-Polyprenyl-3-methyl-6-methoxy-1,4-benzoquinone. 2-Polyprenyl-6-methoxy-1,4-benzoquinone + S-Adenosyl-L-methionine <=> 2-Polyprenyl-3-methyl-6-methoxy-1,4-benzoquinone + S-Adenosyl-L-homocysteine (R08774). Catalysed by 2-methoxy-6-polyprenyl-1,4-benzoquinol methylase: COQ5.
2-Polyprenyl-3-methyl-6-methoxy-1,4-benzoquinone <=> 2-Polyprenyl-3-methyl-5-hydroxy-6-methoxy-1,4-benzoquinone. 2-Polyprenyl-3-methyl-6-methoxy-1,4-benzoquinone + Reduced acceptor + Oxygen <=> 2-Polyprenyl-3-methyl-5-hydroxy-6-methoxy-1,4-benzoquinone + Acceptor + H2O (R08775, EC 1.14.13.-). Catalysed by 3-demethoxyubiquinol 3-hydroxylase: COQ7.
UDP-glucose <=> D-Glucose 1-phosphate. UDP-glucose + H2O <=> UMP + D-Glucose 1-phosphate (R00287, EC 3.6.1.9). Catalysed by ectonucleotide pyrophosphatase/phosphodiesterase family member 1/3: ENPP1, ENPP3.
Sucrose <=> D-Glucose + D-Fructose. Sucrose + H2O <=> D-Fructose + D-Glucose (R00801, EC 3.2.1.10, 3.2.1.20, 3.2.1.48). Catalysed by sucrase-isomaltase: SI; maltase-glucoamylase: 122905146, MGAM; lysosomal alpha-glucosidase: GAA (122905914); neutral alpha-glucosidase C: GANC (122892910).
D-Glucose 1-phosphate <=> alpha-D-Glucose 1,6-bisphosphate. 3-Phospho-D-glyceroyl phosphate + D-Glucose 1-phosphate <=> 3-Phospho-D-glycerate + alpha-D-Glucose 1,6-bisphosphate (R01660, EC 2.7.1.106). Catalysed by glucose-1,6-bisphosphate synthase: PGM2L1 (122912588).
alpha,alpha-Trehalose <=> D-Glucose. alpha,alpha-Trehalose + H2O <=> 2 D-Glucose (R00010, EC 3.2.1.28). Catalysed by alpha,alpha-trehalase: TREH (122913984).
Cellobiose <=> D-Glucose. Cellobiose + H2O <=> 2 D-Glucose (R00306, EC 3.2.1.21). Catalysed by beta-glucosidase: 122890152.
Cellodextrin <=> Cellobiose. Cellodextrin + (n-2) H2O <=> (n-2) D-Glucose + Cellobiose (R02887, EC 3.2.1.21). Catalysed by beta-glucosidase: 122890152.
beta-D-Glucoside <=> D-Glucose. beta-D-Glucoside + H2O <=> D-Glucose + ROH (R03527, EC 3.2.1.21). Catalysed by beta-glucosidase: 122890152.
UDP-glucuronate <=> D-Glucuronate. UDP-glucuronate + H2O <=> UDP + D-Glucuronate (R08615, EC 2.4.1.17). Catalysed by glucuronosyltransferase: 122890525, 122890535, 122890541, 122902436, 122919217.
D-Glucuronolactone <=> D-Glucarate. D-Glucuronolactone + NAD+ + 2 H2O <=> D-Glucarate + NADH + H+ (R02957, EC 1.2.1.3). Catalysed by aldehyde dehydrogenase (NAD+): ALDH2, ALDH3A2, ALDH16A1, ALDH1B1; aldehyde dehydrogenase family 9 member A1: ALDH9A1; aldehyde dehydrogenase family 7 member A1: ALDH7A1.
L-Arabitol <=> L-Arabinose. L-Arabitol + NAD+ <=> L-Arabinose + NADH + H+ (R01758, EC 1.1.1.21). Catalysed by aldehyde reductase: 122905087.
L-Arabitol <=> L-Arabinose. L-Arabitol + NADP+ <=> L-Arabinose + NADPH + H+ (R01759, EC 1.1.1.21). Catalysed by aldehyde reductase: 122905087.
(GlcNAc)3 (Man)3 (Asn)1 <=> (GlcNAc)3 (LFuc)1 (Man)3 (Asn)1. GDP-L-fucose + G00014 <=> GDP + G10770 (R09319, EC 2.4.1.68). Catalysed by glycoprotein 6-alpha-L-fucosyltransferase: FUT8.
(Gal)1 (GlcNAc)3 (LFuc)1 (Man)3 (Asn)1 <=> (Gal)1 (GlcNAc)2 (LFuc)1 (Man)3 (Asn)1. G13057 + H2O <=> N-Acetyl-D-glucosamine + G13058 (R09323, EC 3.2.1.52). Catalysed by hexosaminidase: HEXD (122905859).
Indole-3-acetaldehyde <=> Indole-3-acetate. Indole-3-acetaldehyde + NAD+ + H2O <=> Indole-3-acetate + NADH + H+ (R02678, EC 1.2.1.3). Catalysed by aldehyde dehydrogenase (NAD+): ALDH2, ALDH3A2, ALDH16A1, ALDH1B1; aldehyde dehydrogenase family 9 member A1: ALDH9A1; aldehyde dehydrogenase family 7 member A1: ALDH7A1.
L-Tryptophan <=> Indolepyruvate. L-Tryptophan + H2O + Oxygen <=> Indolepyruvate + Ammonia + Hydrogen peroxide (R00677, EC 1.4.3.2). Catalysed by L-amino-acid oxidase: 122899845, IL4I1.
3,4-Dihydroxyphenylacetaldehyde <=> 3,4-Dihydroxyphenylacetate. 3,4-Dihydroxyphenylacetaldehyde + NAD+ + H2O <=> 3,4-Dihydroxyphenylacetate + NADH + H+ (R03300, EC 1.2.1.5). Catalysed by aldehyde dehydrogenase (NAD(P)+): ALDH3A1, 122913198, 122914572.
3,4-Dihydroxyphenylacetaldehyde <=> 3,4-Dihydroxyphenylacetate. 3,4-Dihydroxyphenylacetaldehyde + NADP+ + H2O <=> 3,4-Dihydroxyphenylacetate + NADPH + H+ (R03302, EC 1.2.1.5). Catalysed by aldehyde dehydrogenase (NAD(P)+): ALDH3A1, 122913198, 122914572.
L-Formylkynurenine <=> Formylanthranilate. L-Formylkynurenine + H2O <=> Formylanthranilate + L-Alanine (R03936, EC 3.7.1.3). Catalysed by kynureninase: KYNU.
Formylanthranilate <=> Anthranilate. Formylanthranilate + H2O <=> Formate + Anthranilate (R00988, EC 3.5.1.9). Catalysed by arylformamidase: AFMID.
Anthranilate <=> L-Kynurenine. L-Kynurenine + H2O <=> Anthranilate + L-Alanine (R00987, EC 3.7.1.3). Catalysed by kynureninase: KYNU.
L-Kynurenine <=> 4-(2-Aminophenyl)-2,4-dioxobutanoate. L-Kynurenine + 2-Oxoglutarate <=> 4-(2-Aminophenyl)-2,4-dioxobutanoate + L-Glutamate (R01956, EC 2.6.1.7). Catalysed by kynurenine---oxoglutarate transaminase / cysteine-S-conjugate beta-lyase / glutamine---phenylpyruvate transaminase: KYAT3, KYAT1; kynurenine/2-aminoadipate aminotransferase: AADAT.
3-Hydroxyanthranilate <=> Cinnavalininate. 2 3-Hydroxyanthranilate + 4 Oxygen <=> Cinnavalininate + 2 Superoxide + 2 Hydrogen peroxide + 2 H+ (R02670, EC 1.11.1.6). Catalysed by catalase: CAT.
Nicotinate D-ribonucleotide <=> Nicotinate. Nicotinate D-ribonucleotide + Diphosphate + ADP + Orthophosphate <=> Nicotinate + 5-Phospho-alpha-D-ribose 1-diphosphate + ATP + H2O + H+ (R01724, EC 6.3.4.21). Catalysed by nicotinate phosphoribosyltransferase: NAPRT (122904255), 122905490, 122905492.
Nicotinamide <=> 1-Methylnicotinamide. S-Adenosyl-L-methionine + Nicotinamide + H+ <=> S-Adenosyl-L-homocysteine + 1-Methylnicotinamide (R01269, EC 2.1.1.1). Catalysed by nicotinamide N-methyltransferase: NNMT (122912300).
1-Methylnicotinamide <=> N1-Methyl-4-pyridone-5-carboxamide. 1-Methylnicotinamide + Oxygen + H2O <=> N1-Methyl-4-pyridone-5-carboxamide + Hydrogen peroxide + H+ (R04085, EC 1.2.3.1). Catalysed by aldehyde oxidase: 122902176, AOX1, 122903471.
1-Methylnicotinamide <=> N1-Methyl-2-pyridone-5-carboxamide. 1-Methylnicotinamide + Oxygen + H2O <=> N1-Methyl-2-pyridone-5-carboxamide + Hydrogen peroxide + H+ (R08408, EC 1.2.3.1). Catalysed by aldehyde oxidase: 122902176, AOX1, 122903471.
Nicotinate D-ribonucleotide <=> Deamino-NAD+. Deamino-NAD+ + H2O <=> AMP + Nicotinate D-ribonucleotide (R03004, EC 3.6.1.22, 3.6.1.9). Catalysed by ectonucleotide pyrophosphatase/phosphodiesterase family member 1/3: ENPP1, ENPP3; NAD+ diphosphatase: NUDT13 (122900788), NUDT12 (122917071).
Nicotinate D-ribonucleotide <=> Nicotinate D-ribonucleoside. Nicotinate D-ribonucleotide + H2O <=> Nicotinate D-ribonucleoside + Orthophosphate (R03346, EC 3.1.3.5). Catalysed by 5'-nucleotidase: NT5C1A, NT5C2, NT5C, NT5M, NT5C1B; 5'-nucleotidase: NT5E.
Nicotinate D-ribonucleoside <=> Nicotinate. Nicotinate D-ribonucleoside + Orthophosphate <=> Nicotinate + alpha-D-Ribose 1-phosphate + H+ (R02295, EC 2.4.2.1). Catalysed by purine-nucleoside phosphorylase: PNP.
Nicotinate D-ribonucleotide <=> Nicotinate D-ribonucleoside. Nicotinate D-ribonucleotide + ADP <=> Nicotinate D-ribonucleoside + ATP (R03347, EC 2.7.1.173). Catalysed by nicotinamide/nicotinate riboside kinase: NMRK1 (122917685).
NAD+ <=> Nicotinamide. NAD+ + H2O <=> Nicotinamide + ADP-ribose (R00102, EC 3.2.2.6). Catalysed by ADP-ribosyl cyclase 1: CD38 (122890459); ADP-ribosyl cyclase 2: BST1 (122890462); NAD(+) hydrolase SARM1: SARM1 (122907344).
NAD+ <=> NADP+. ATP + NAD+ <=> ADP + NADP+ (R00104, EC 2.7.1.23). Catalysed by NAD+ kinase: NADK2 (122895337), NADK (122899345).
NAD+ <=> Nicotinamide. NAD+ + Histone N6-acetyl-L-lysine + H2O <=> Nicotinamide + Histone-L-lysine + O-Acetyl-ADP-ribose + H+ (R10633, EC 2.3.1.286). Catalysed by NAD-dependent protein deacetylase sirtuin 1: SIRT1 (122900725); NAD-dependent protein deacetylase sirtuin 2: SIRT2 (122911648); NAD-dependent protein deacetylase sirtuin 3: SIRT3 (122913205); NAD-dependent protein deacetylase/lipoamidase sirtuin 4: SIRT4 (122903360); NAD-dependent protein deacetylase sirtuin 5: SIRT5 (122912874); NAD-dependent protein deacetylase sirtuin 6: SIRT6 (122909870); NAD-dependent protein deacetylase sirtuin 7: SIRT7 (122905879).
NAD+ <=> Nicotinamide. NAD+ + Protein N6-acetyl-L-lysine + H2O <=> Nicotinamide + Protein lysine + O-Acetyl-ADP-ribose + H+ (R10634, EC 2.3.1.286). Catalysed by NAD-dependent protein deacetylase sirtuin 1: SIRT1; NAD-dependent protein deacetylase sirtuin 2: SIRT2; NAD-dependent protein deacetylase sirtuin 3: SIRT3; NAD-dependent protein deacetylase/lipoamidase sirtuin 4: SIRT4; NAD-dependent protein deacetylase sirtuin 5: SIRT5; NAD-dependent protein deacetylase sirtuin 6: SIRT6; NAD-dependent protein deacetylase sirtuin 7: SIRT7.
NAD+ <=> NADP+. NADPH + NAD+ + H+ <=> NADP+ + NADH + H+ (R13176, EC 7.1.1.1). Catalysed by proton-translocating NAD(P)+ transhydrogenase: NNT (122894428).
dGDP <=> dGTP. dGTP + Pyruvate <=> dGDP + Phosphoenolpyruvate (R01858, EC 2.7.1.40). Catalysed by pyruvate kinase: PKM; pyruvate kinase isozymes R/L: PKLR.
dGDP <=> dGMP. ATP + dGMP <=> ADP + dGDP (R02090, EC 2.7.4.8). Catalysed by guanylate kinase: GUK1.
dCDP <=> dCMP. ATP + dCMP <=> ADP + dCDP (R01665, EC 2.7.4.14). Catalysed by UMP-CMP kinase: CMPK1; UMP-CMP kinase 2, mitochondrial: CMPK2.
dCDP <=> dCMP. dCDP + H2O <=> dCMP + Orthophosphate (R01667, EC 3.6.1.12). Catalysed by dCTP diphosphatase: DCTPP1.
Links Enzyme N6-(lipoyl)lysine + 4-Methyl-2-oxopentanoate and [Dihydrolipoyllysine-residue (2-methylpropanoyl)transferase] S-(3-methylbutanoyl)dihydrolipoyllysine. 4-Methyl-2-oxopentanoate + Enzyme N6-(lipoyl)lysine <=> [Dihydrolipoyllysine-residue (2-methylpropanoyl)transferase] S-(3-methylbutanoyl)dihydrolipoyllysine + CO2 (R01702, EC 1.2.4.4). Catalysed by 2-oxoisovalerate dehydrogenase E1 component subunit alpha: BCKDHA; 2-oxoisovalerate dehydrogenase E1 component subunit beta: BCKDHB.
L-Arginine <=> N(omega)-Hydroxyarginine. L-Arginine + Oxygen + NADPH + H+ <=> N(omega)-Hydroxyarginine + NADP+ + H2O (R00558, EC 1.14.13.39). Catalysed by nitric-oxide synthase, brain: NOS1 (122903384); nitric-oxide synthase, inducible: NOS2 (122907665); nitric-oxide synthase, endothelial: NOS3 (122905198).
N(omega)-Hydroxyarginine <=> Nitric oxide. NADPH + 2 N(omega)-Hydroxyarginine + 2 Oxygen + H+ <=> NADP+ + 2 Nitric oxide + 2 L-Citrulline + 2 H2O (R00111, EC 1.14.13.39). Catalysed by nitric-oxide synthase, brain: NOS1; nitric-oxide synthase, inducible: NOS2; nitric-oxide synthase, endothelial: NOS3.
4-Guanidinobutanoate <=> 4-Aminobutanoate. L-Arginine + 4-Aminobutanoate <=> L-Ornithine + 4-Guanidinobutanoate (R01989, EC 2.1.4.1). Catalysed by glycine amidinotransferase: GATM.
4-Aminobutanoate <=> Homocarnosine. ATP + L-Histidine + 4-Aminobutanoate <=> ADP + Orthophosphate + Homocarnosine (R01991, EC 6.3.2.11). Catalysed by carnosine synthase: CARNS1.
4-Aminobutanoate <=> Homocarnosine. Homocarnosine + H2O <=> 4-Aminobutanoate + L-Histidine (R01992, EC 3.4.13.18, 3.4.13.20). Catalysed by beta-Ala-His dipeptidase: CNDP1; cytosolic nonspecific dipeptidase: CNDP2.
4-Guanidinobutanoate <=> 4-Aminobutanoate. 4-Guanidinobutanoate + H2O <=> 4-Aminobutanoate + Urea (R01990, EC 3.5.3.7). Catalysed by taurocyamine/4-guanidinobutanoate/3-guanidinopropanoate hydrolase: AGMAT (122899482).
D-Arginine <=> 5-Guanidino-2-oxopentanoate. D-Arginine + H2O + Oxygen <=> 5-Guanidino-2-oxopentanoate + Ammonia + Hydrogen peroxide (R02923, EC 1.4.3.3). Catalysed by D-amino-acid oxidase: DAO.
L-Citrulline <=> L-Arginine. 2 L-Arginine + 4 Oxygen + 3 NADPH + 3 H+ <=> 2 Nitric oxide + 2 L-Citrulline + 3 NADP+ + 4 H2O (R00557, EC 1.14.13.39). Catalysed by nitric-oxide synthase, brain: NOS1; nitric-oxide synthase, inducible: NOS2; nitric-oxide synthase, endothelial: NOS3.
Pyridoxal phosphate <=> Pyridoxamine phosphate. Pyridoxamine phosphate + H2O + Oxygen <=> Pyridoxal phosphate + Ammonia + Hydrogen peroxide (R00277, EC 1.4.3.5). Catalysed by pyridoxamine 5'-phosphate oxidase: PNPO.
Pyridoxamine phosphate <=> Pyridoxamine. ATP + Pyridoxamine <=> ADP + Pyridoxamine phosphate (R02493, EC 2.7.1.35). Catalysed by pyridoxine kinase: PDXK.
Pyridoxamine phosphate <=> Pyridoxamine. Pyridoxamine + Orthophosphate <=> Pyridoxamine phosphate + H2O (R02494, EC 3.1.3.74). Catalysed by pyridoxal phosphate phosphatase PHOSPHO2: PHOSPHO2.
D-Gluconic acid <=> D-Glucono-1,5-lactone. D-Glucono-1,5-lactone + H2O <=> D-Gluconic acid (R01519, EC 3.1.1.17). Catalysed by gluconolactonase: RGN.
D-Gluconic acid <=> 6-Phospho-D-gluconate. ATP + D-Gluconic acid <=> ADP + 6-Phospho-D-gluconate (R01737, EC 2.7.1.12). Catalysed by gluconokinase: IDNK (122917657).
Tryptamine <=> Indole-3-acetaldehyde. Tryptamine + H2O + Oxygen <=> Indole-3-acetaldehyde + Ammonia + Hydrogen peroxide (R02173, EC 1.4.3.22, 1.4.3.4). Catalysed by monoamine oxidase: 122896959, MAOB; diamine oxidase: AOC1 (122904177).
Pregnenolone <=> 3beta-Hydroxypregn-5-en-20-one sulfate. Pregnenolone + Sulfate <=> 3beta-Hydroxypregn-5-en-20-one sulfate + H2O (R08942, EC 3.1.6.2). Catalysed by steryl-sulfatase: STS.
Pregnenolone <=> 3beta-Hydroxypregn-5-en-20-one sulfate. Pregnenolone + 3'-Phosphoadenylyl sulfate <=> 3beta-Hydroxypregn-5-en-20-one sulfate + Adenosine 3',5'-bisphosphate (R08978, EC 2.8.2.2). Catalysed by alcohol sulfotransferase: SULT2B1.
17alpha-Hydroxyprogesterone <=> Androstenedione. 17alpha-Hydroxyprogesterone + [Reduced NADPH---hemoprotein reductase] + Oxygen <=> Androstenedione + Acetate + [Oxidized NADPH---hemoprotein reductase] + H2O (R08518, EC 1.14.14.32). Catalysed by steroid 17alpha-monooxygenase / 17alpha-hydroxyprogesterone deacetylase: 122901070.
Androstenedione <=> 11beta-Hydroxyandrost-4-ene-3,17-dione. 2 Reduced adrenal ferredoxin + Androstenedione + Oxygen + 2 H+ <=> 11beta-Hydroxyandrost-4-ene-3,17-dione + 2 Oxidized adrenal ferredoxin + H2O (R02725, EC 1.14.15.4). Catalysed by steroid 11beta-monooxygenase: 122905498, 122905499.
11beta-Hydroxyandrost-4-ene-3,17-dione <=> Adrenosterone. 11beta-Hydroxyandrost-4-ene-3,17-dione + NADP+ <=> Adrenosterone + NADPH + H+ (R04758, EC 1.1.1.146). Catalysed by corticosteroid 11-beta-dehydrogenase isozyme 1: HSD11B1L, HSD11B1.
Androstenedione <=> 5alpha-Androstane-3,17-dione. 5alpha-Androstane-3,17-dione + NADP+ <=> Androstenedione + NADPH + H+ (R10242, EC 1.3.1.22). Catalysed by 3-oxo-5-alpha-steroid 4-dehydrogenase 1: SRD5A1; 3-oxo-5-alpha-steroid 4-dehydrogenase 2: SRD5A2; 3-oxo-5-alpha-steroid 4-dehydrogenase 3 / polyprenol reductase: SRD5A3.
5alpha-Androstane-3,17-dione <=> Dihydrotestosterone. 5alpha-Androstane-3,17-dione + NADPH + H+ <=> Dihydrotestosterone + NADP+ (R13220, EC 1.1.1.51, 1.1.1.64). Catalysed by aldo-keto reductase family 1 member C3: AKR1C4; testosterone 17beta-dehydrogenase (NADP+): HSD17B3.
5alpha-Androstane-3,17-dione <=> Dihydrotestosterone. 5alpha-Androstane-3,17-dione + NADH + H+ <=> Dihydrotestosterone + NAD+ (R13221, EC 1.1.1.51). Catalysed by aldo-keto reductase family 1 member C3: AKR1C4.
Androsterone <=> 5alpha-Androstane-3,17-dione. Androsterone + NAD+ <=> 5alpha-Androstane-3,17-dione + NADH + H+ (R02476, EC 1.1.1.239, 1.1.1.-). Catalysed by 17beta-estradiol 17-dehydrogenase / all-trans-retinol dehydrogenase (NAD+) / 3alpha(17beta)-hydroxysteroid dehydrogenase (NAD+): HSD17B6; 11-cis-retinol dehydrogenase / 3alpha-hydroxysteroid dehydrogenase: RDH5; retinol dehydrogenase / 3alpha-hydroxysteroid dehydrogenase: DHRS9.
Androsterone <=> Androsterone glucuronide. Androsterone + UDP-glucuronate <=> Androsterone glucuronide + UDP (R02478, EC 2.4.1.17). Catalysed by glucuronosyltransferase: 122890525, 122890535, 122890541, 122902436, 122919217.
Progesterone <=> 5beta-Pregnane-3,20-dione. 5beta-Pregnane-3,20-dione + Acceptor <=> Progesterone + Reduced acceptor (R02215, EC 1.3.99.6). Catalysed by 3-oxo-5-beta-steroid 4-dehydrogenase: AKR1D1.
Progesterone <=> 11beta-Hydroxyprogesterone. Progesterone + 2 Reduced ferredoxin + Oxygen + 2 H+ <=> 11beta-Hydroxyprogesterone + 2 Oxidized ferredoxin + H2O (R02218, EC 1.14.15.4). Catalysed by steroid 11beta-monooxygenase: 122905498, 122905499.
11beta-Hydroxyprogesterone <=> Corticosterone. 11beta-Hydroxyprogesterone + [Reduced NADPH---hemoprotein reductase] + Oxygen <=> Corticosterone + [Oxidized NADPH---hemoprotein reductase] + H2O (R03849, EC 1.14.14.16). Catalysed by steroid 21-monooxygenase: 122911378.
Progesterone <=> 5beta-Pregnane-3,20-dione. Progesterone + NADPH + H+ <=> 5beta-Pregnane-3,20-dione + NADP+ (R02219, EC 1.3.1.3). Catalysed by 3-oxo-5-beta-steroid 4-dehydrogenase: AKR1D1.
Dehydroepiandrosterone <=> Dehydroepiandrosterone sulfate. Dehydroepiandrosterone sulfate + H2O <=> Dehydroepiandrosterone + Sulfate (R03404, EC 3.1.6.2). Catalysed by steryl-sulfatase: STS.
Dehydroepiandrosterone <=> Dehydroepiandrosterone sulfate. 3'-Phosphoadenylyl sulfate + Dehydroepiandrosterone <=> Adenosine 3',5'-bisphosphate + Dehydroepiandrosterone sulfate (R03405, EC 2.8.2.2). Catalysed by alcohol sulfotransferase: SULT2B1.

Name of this pathway: Metabolic pathways - Neogale vison (American mink)
KEGG pathway nvs01100
